Organism: Bos taurus
Category: Metabolite Pathway / Metabolic
Propagated by homology from SMP0035162

## Reactions
1. NADH + Dihydroxyacetone phosphate + Hydrogen Ion => NAD + Glycerol 3-phosphate; enzyme: Glycerol-3-phosphate dehydrogenase [NAD(+)], cytoplasmic (GPD1)
2. Dihomo-gamma-Linolenoyl-CoA + Glycerol 3-phosphate => Coenzyme A + LPA(20:3(8Z,11Z,14Z)/0:0); enzyme: Dihydroxyacetone phosphate acyltransferase (GNPAT)
3. Transport: LPA(20:3(8Z,11Z,14Z)/0:0) [Mitochondrial Outer Membrane] => LPA(20:3(8Z,11Z,14Z)/0:0) [Endoplasmic Reticulum Membrane]
4. Eicosapentaenoyl-CoA + LPA(20:3(8Z,11Z,14Z)/0:0) => Coenzyme A + PA(20:3(8Z,11Z,14Z)/20:5(5Z,8Z,11Z,14Z,17Z)); enzyme: 1-acyl-sn-glycerol-3-phosphate acyltransferase alpha (AGPAT1)
5. Water + PA(20:3(8Z,11Z,14Z)/20:5(5Z,8Z,11Z,14Z,17Z)) => DG(20:3(8Z,11Z,14Z)/20:5(5Z,8Z,11Z,14Z,17Z)/0:0) + Phosphate; enzyme: Lipin 1 (LPIN1)
6. DG(20:3(8Z,11Z,14Z)/20:5(5Z,8Z,11Z,14Z,17Z)/0:0) + Clupanodonoyl-CoA => Coenzyme A + TG(20:3(8Z,11Z,14Z)/20:5(5Z,8Z,11Z,14Z,17Z)/22:5(7Z,10Z,13Z,16Z,19Z)); enzyme: Diacylglycerol O-acyltransferase 1 (DGAT1)

## Linked pathways
Glycolysis via Dihydroxyacetone phosphate

## Proteins
Glycerol-3-phosphate dehydrogenase [NAD(+)], cytoplasmic (GPD1, Q5EA88); Dihydroxyacetone phosphate acyltransferase (GNPAT, A4IF87); Lipin 1 (LPIN1, E1BPE8); Diacylglycerol O-acyltransferase 1 (DGAT1, Q8MK44); 1-acyl-sn-glycerol-3-phosphate acyltransferase alpha (AGPAT1, Q95JH2)

## Metabolites
Clupanodonoyl-CoA; Coenzyme A; DG(20:3(8Z,11Z,14Z)/20:5(5Z,8Z,11Z,14Z,17Z)/0:0); Dihomo-gamma-Linolenoyl-CoA; Dihydroxyacetone phosphate; Eicosapentaenoyl-CoA; Glycerol 3-phosphate; Hydrogen Ion; LPA(20:3(8Z,11Z,14Z)/0:0); NAD; NADH; PA(20:3(8Z,11Z,14Z)/20:5(5Z,8Z,11Z,14Z,17Z)); Phosphate; TG(20:3(8Z,11Z,14Z)/20:5(5Z,8Z,11Z,14Z,17Z)/22:5(7Z,10Z,13Z,16Z,19Z)); Water

## Summary
A triglyceride (TG, triacylglycerol, TAG, or triacylglyceride) is an ester derived from glycerol and three fatty acids. Triglycerides are the main constituents of body fat in humans and other animals, as well as vegetable fat. They are also present in the blood to enable the bidirectional transference of adipose fat and blood glucose from the liver, and are a major component of human skin oils (Wikipedia). De novo biosynthesis of triglycerides is also known as the phosphatidic acid pathway, and it is mainly associated with the liver and adipose tissue. All membrane-localized enzymes are coloured dark green in the image. First, dihydroxyacetone phosphate (or glycerone phosphate) from glycolysis is used by the cytosolic enzyme glycerol-3-phosphate dehydrogenase [NAD(+)] to synthesize sn-glycerol 3-phosphate. Second, the mitochondrial outer membrane enzyme glycerol-3-phosphate acyltransferase esterifies an acyl-group to the sn-1 position of sn-glycerol 3-phosphate to form 1-acyl-sn-glycerol 3-phosphate (lysophosphatidic acid or LPA). The next three steps are localized to the endoplasmic reticulum membrane. The enzyme 1-acyl-sn-glycerol-3-phosphate acyltransferase converts LPA into phosphatidic acid (1,2-diacyl-sn-glycerol 3-phosphate) by esterifying an acyl-group to the sn-2 position of the glycerol backbone. Next, magnesium-dependent phosphatidate phosphatase catalyzes the conversion of phosphatidic acid into diacylglycerol. Last, the enzyme diacylglycerol O-acyltransferase synthesizes triacylglycerol from diacylglycerol and a fatty acyl-CoA.

## References
PMID 8944226, PMID 16305752, PMID 11860120, PMID 19393038, PMID 11827942, PMID 12077321

Pathway: De Novo Triacylglycerol Biosynthesis TG(20:3(8Z,11Z,14Z)/20:5(5Z,8Z,11Z,14Z,17Z)/22:5(7Z,10Z,13Z,16Z,19Z)) (SMP0076738, PW077754)